Path2Models BMID000000141208: Tropane, piperidine and pyridine alkaloid biosynthesis
Organism: Salmonella heidelberg (strain SL476)
3 reactions and 7 genes.
The model assigns no subsystems; reactions are grouped by the KEGG pathway of their KEGG reaction, so a group may be only a fragment of its pathway. Arrows are two-way because the pipeline did not curate directions.

- H(+) + L-lysinium(1+) ⇌ CO(2) + cadaverine in the intracellular. L-lysine carboxy-lyase (cadaverine-forming) (EC 4.1.1.18), encoded by SeHA_C0272 or SeHA_C2822. KEGG R00462.
- 2-oxoglutarate + L-phenylalanine ⇌ keto-phenylpyruvate + L-glutamate in the intracellular. L-Phenylalanine:2-oxoglutarate aminotransferase (EC 2.6.1.1, 2.6.1.24, 2.6.1.42, 2.6.1.5, 2.6.1.57, 2.6.1.58, 2.6.1.60, 2.6.1.7, 2.6.1.9), encoded by SeHA_C4591 or SeHA_C2299 or SeHA_C1096 or MetaCyc_GH9O_2512_MONOMER or MetaCyc_GH9O_5222_MONOMER. KEGG R00694.
- pyruvate + L-phenylalanine ⇌ keto-phenylpyruvate + L-alanine zwitterion in the intracellular. L-phenylalanine:pyruvate aminotransferase (EC 2.6.1.58), encoded by SeHA_C1096 or SeHA_C2299 or SeHA_C4591. KEGG R00692.